One subsystem of 1502943.3 (emmamglass/ProbioticsAndWomensHealth), a genome-scale metabolic model of Veillonella seminalis: 11 reactions and 10 genes.
The model file names no subsystems; reactions are grouped by the subsystem or pathway that their identifiers have in BiGG, VMH, KEGG or MetaCyc, so a group may be only a fragment of its pathway.
Identifiers like vat:B7L28_04975 are KEGG genes, often of other species, which seem to stand in for this genome's matching genes.

1. 2-C-methyl-D-erythritol 2,4-cyclodiphosphate synthase, EC 4.6.1.12
   2-C-methyl-D-erythritol2-4-cyclodiphosphate + CMP => 2-phospho-4--cytidine5-diphospho-2-C-methyl-D-erythritol  (cytosol)
   Genes: vat:B7L28_04975

2. Cdp-Me Kinase, EC 2.7.1.148
   4--cytidine5-diphospho-2-C-methyl-D-erythritol + ATP <=> ADP + H+ + 2-phospho-4--cytidine5-diphospho-2-C-methyl-D-erythritol  (cytosol)
   Genes: vat:B7L28_07900

3. (E)-4-hydroxy-3-methylbut-2-en-1-yl-diphosphate:oxidized ferredoxin, EC 1.17.7.1
   2 H+ + 2-C-methyl-D-erythritol2-4-cyclodiphosphate + 2 Reducedferredoxin <=> H2O + 1-Hydroxy-2-methyl-2-butenyl 4-diphosphate + 2 Oxidizedferredoxin  (cytosol)
   Genes: azz:DEW08_08080 or vat:B7L28_04195

4. (E)-4-hydroxy-3-methylbut-2-en-1-yl diphosphate reductase, EC 1.17.1.2
   1-Hydroxy-2-methyl-2-butenyl 4-diphosphate + NADH + H+ => DMAPP + H2O + NAD  (cytosol)
   Genes: piv:NCTC13079_00754 or tfr:BR63_04245

5. (2E,6E)-farnesyl diphosphate synthetase, EC 2.5.1.1
   Isopentenyldiphosphate + DMAPP => PPi + H+ + Geranyldiphosphate  (cytosol)
   Genes: vrm:44547418_00938

6. (2E,6E)-farnesyl diphosphate synthase, EC 2.5.1.10
   Geranyldiphosphate + Isopentenyldiphosphate => PPi + H+ + Farnesyldiphosphate  (cytosol)
   Genes: vrm:44547418_00938

7. (2E,6E)-Farnesyl-Diphosphate:Isopentenyl-Diphosphate Farnesyltranstransferase (Adding 5 Isopentenyl Units), EC 2.5.1.90
   Farnesyldiphosphate + 5 Isopentenyldiphosphate => 5 PPi + 5 H+ + Farnesylfarnesylgeraniol  (cytosol)
   Genes: vpr:Vpar_1254

8. Trans,Trans-Farnesyl-Diphosphate:Isopentenyl-Diphosphate Farnesyltranstransferase, EC 2.5.1.29
   Isopentenyldiphosphate + Farnesyldiphosphate => PPi + H+ + Geranylgeranyl diphosphate  (cytosol)
   Genes: vrm:44547418_00938

9. (E)-4-hydroxy-3-methylbut-2-en-1-yl diphosphate reductase, EC 1.17.1.2
   NADPH + H+ + 1-Hydroxy-2-methyl-2-butenyl 4-diphosphate => Isopentenyldiphosphate + H2O + NADP  (cytosol)
   Genes: piv:NCTC13079_00754 or tfr:BR63_04245

10. Di-Trans,Poly-Cis-Decaprenyl-Diphosphate:Isopentenyl-Diphosphate, EC 2.5.1.31
   trans,trans,cis-Geranylgeranyl diphosphate + 7 Isopentenyldiphosphate => 7 PPi + 7 H+ + Bactoprenyl diphosphate  (cytosol)
   Genes: vat:B7L28_04175

11. 1-Deoxy-D-xylulose-5-phosphate isomeroreductase, EC 1.1.1.267
   2-C-methyl-D-erythritol4-phosphate + NADP <=> NADPH + H+ + 1-deoxy-D-xylulose5-phosphate  (cytosol)
   Genes: vdn:NCTC11831_01082

Subsystem: Terpenoid backbone biosynthesis